# Metabolic pathways - Pseudomonas luteola (part 4 of 10)
KEGG pathway plul01100
Organism: Pseudomonas luteola (Prokaryotes > Bacteria > other Gammaproteobacteria > Pseudomonas)
The steps and any description are KEGG's general ones. This genome's genes are matched to them by orthology.

[Purine degradation, xanthine => urea (module M00546, complete in this genome)]
6) Allantoate <=> Urea. Allantoate + H2O <=> (S)-Ureidoglycolate + Urea (R02422, EC 3.5.3.4). Catalysed by allantoicase: alc (FOB45_03435).

[Pyrimidine deoxyribonucleotide biosynthesis, UDP => dTTP (module M00938, complete in this genome)]
1) UDP <=> dUDP. Reaction R02018 (FOB45_13660, FOB45_13655), as in step 7 of module M00053.
2) dUDP <=> dUTP. Reaction R02331 (FOB45_20360), as in step 8 of module M00053.
3) dUTP <=> dUMP. dUTP + H2O <=> dUMP + Diphosphate (R02100, EC 3.6.1.23). Catalysed by dUTP diphosphatase: FOB45_24705.
4) dUMP <=> dTMP. dUMP + 5,10-Methylenetetrahydrofolate <=> Dihydrofolate + dTMP (R02101, EC 2.1.1.45). Catalysed by thymidylate synthase: FOB45_08735.
5) dTMP <=> dTDP. ATP + dTMP <=> ADP + dTDP (R02094, EC 2.7.4.9). Catalysed by dTMP kinase: FOB45_18310.
6) dTDP <=> dTTP. ATP + dTDP <=> ADP + dTTP (R02093, EC 2.7.4.6). Catalysed by nucleoside-diphosphate kinase: FOB45_20360.

[Adenine ribonucleotide degradation, AMP => Urate (module M00958, complete in this genome)]
1) AMP <=> IMP. Reaction R00181. No gene is listed for this step.
2) IMP <=> Inosine. IMP + H2O <=> Inosine + Orthophosphate (R01126, EC 3.1.3.5, 3.1.3.-). Catalysed by 5'-nucleotidase: FOB45_22295; 5'/3'-nucleotidase: surE (FOB45_19960); GMP/IMP 5'-nucleotidase: FOB45_25810.
3) From the substrate of step 1: AMP <=> Adenosine. AMP + H2O <=> Adenosine + Orthophosphate (R00183, EC 3.1.3.5). Catalysed by 5'-nucleotidase: FOB45_22295; 5'/3'-nucleotidase: surE.
4) Adenosine <=> Inosine. Adenosine + H2O <=> Inosine + Ammonia (R01560, EC 3.5.4.4). Catalysed by purine-nucleoside/S-methyl-5'-thioadenosine phosphorylase / adenosine deaminase: pgeF.
5) Inosine <=> Hypoxanthine. Inosine + Orthophosphate <=> Hypoxanthine + alpha-D-Ribose 1-phosphate (R01863, EC 2.4.2.1). Catalysed by purine-nucleoside/S-methyl-5'-thioadenosine phosphorylase / adenosine deaminase: pgeF; purine/pyrimidine-nucleoside phosphorylase: FOB45_13020.
6) Hypoxanthine <=> Xanthine. Hypoxanthine + NAD+ + H2O <=> Xanthine + NADH + H+ (R01768, EC 1.17.1.4). Catalysed by xanthine dehydrogenase YagR molybdenum-binding subunit: FOB45_04255, FOB45_05275, FOB45_10930; xanthine dehydrogenase YagS FAD-binding subunit: FOB45_04250, FOB45_10925; xanthine dehydrogenase small subunit: xdhA; xanthine dehydrogenase large subunit: xdhB; xanthine dehydrogenase YagT iron-sulfur-binding subunit: FOB45_04245, FOB45_10920.
7) Xanthine <=> Urate. Reaction R02103 (FOB45_04255, FOB45_05275, FOB45_10930, FOB45_04250, FOB45_10925, xdhA, xdhB, FOB45_04245, FOB45_10920), as in step 1 of module M00546.

[Guanine ribonucleotide biosynthesis, IMP => GDP,GTP (module M00050, complete in this genome)]
1) IMP <=> Xanthosine 5'-phosphate. IMP + NAD+ + H2O <=> Xanthosine 5'-phosphate + NADH + H+ (R01130, EC 1.1.1.205). Catalysed by IMP dehydrogenase: guaB (FOB45_20215).
2) Xanthosine 5'-phosphate <=> GMP. ATP + Xanthosine 5'-phosphate + Ammonia <=> AMP + Diphosphate + GMP (R01230, EC 6.3.5.2). Catalysed by GMP synthase (glutamine-hydrolysing): guaA (FOB45_20210). Alternatively: ATP + Xanthosine 5'-phosphate + L-Glutamine + H2O <=> AMP + Diphosphate + GMP + L-Glutamate (R01231, EC 6.3.5.2). Catalysed by GMP synthase (glutamine-hydrolysing): guaA.
3) GMP <=> GDP. ATP + GMP <=> ADP + GDP (R00332, EC 2.7.4.8). Catalysed by guanylate kinase: FOB45_24750.
4) GDP <=> GTP. ATP + GDP <=> ADP + GTP (R00330, EC 2.7.4.6). Catalysed by nucleoside-diphosphate kinase: FOB45_20360.

[Pyrimidine ribonucleotide biosynthesis, UMP => UDP/UTP,CDP/CTP (module M00052, complete in this genome)]
1) UMP <=> UDP. ATP + UMP <=> ADP + UDP (R00158, EC 2.7.4.22). Catalysed by uridylate kinase: pyrH (FOB45_20095).
2) UDP <=> UTP. ATP + UDP <=> ADP + UTP (R00156, EC 2.7.4.6). Catalysed by nucleoside-diphosphate kinase: FOB45_20360.
3) UTP <=> CTP. ATP + UTP + Ammonia <=> ADP + Orthophosphate + CTP (R00571, EC 6.3.4.2). Catalysed by CTP synthase: FOB45_20015. Alternatively: ATP + UTP + L-Glutamine + H2O <=> ADP + Orthophosphate + CTP + L-Glutamate (R00573, EC 6.3.4.2). Catalysed by CTP synthase: FOB45_20015.
4) CTP <=> CDP. ATP + CDP <=> ADP + CTP (R00570, EC 2.7.4.6). Catalysed by nucleoside-diphosphate kinase: FOB45_20360.

[Tyrosine degradation, tyrosine => homogentisate (module M00044, complete in this genome)]
1) L-Tyrosine <=> 3-(4-Hydroxyphenyl)pyruvate. L-Tyrosine + 2-Oxoglutarate <=> 3-(4-Hydroxyphenyl)pyruvate + L-Glutamate (R00734, EC 2.6.1.1, 2.6.1.57, 2.6.1.9). Catalysed by aspartate aminotransferase: FOB45_15450; histidinol-phosphate aminotransferase: FOB45_17480, FOB45_20500; aromatic-amino-acid transaminase: FOB45_17495.
2) 3-(4-Hydroxyphenyl)pyruvate <=> Homogentisate. 3-(4-Hydroxyphenyl)pyruvate + Oxygen <=> Homogentisate + CO2 (R02521, EC 1.13.11.27). Catalysed by 4-hydroxyphenylpyruvate dioxygenase: hppD (FOB45_06150).
3) Homogentisate <=> 4-Maleylacetoacetate. Homogentisate + Oxygen <=> 4-Maleylacetoacetate (R02519, EC 1.13.11.5). Catalysed by homogentisate 1,2-dioxygenase: FOB45_06145.
4) 4-Maleylacetoacetate <=> 4-Fumarylacetoacetate (R03181, EC 5.2.1.2). Catalysed by maleylacetoacetate isomerase: maiA (FOB45_06155).
5) 4-Fumarylacetoacetate <=> Acetoacetate + Fumarate. Acetoacetate + Fumarate <=> 4-Fumarylacetoacetate + H2O (R01364, EC 3.7.1.2). Catalysed by fumarylacetoacetase: fahA (FOB45_06140).

[NAD biosynthesis, aspartate => quinolinate => NAD (module M00115, complete in this genome)]
1) L-Aspartate <=> Iminoaspartate. L-Aspartate + Oxygen <=> Iminoaspartate + Hydrogen peroxide (R00481, EC 1.4.3.16). Catalysed by L-aspartate oxidase: nadB (FOB45_18850).
2) Iminoaspartate <=> Quinolinate. Quinolinate + 2 H2O + Orthophosphate <=> Iminoaspartate + Glycerone phosphate (R04292, EC 2.5.1.72). Catalysed by quinolinate synthase: nadA (FOB45_11100).
3) Quinolinate <=> Nicotinate D-ribonucleotide. Nicotinate D-ribonucleotide + Diphosphate + CO2 <=> Quinolinate + 5-Phospho-alpha-D-ribose 1-diphosphate (R03348, EC 2.4.2.19). Catalysed by nicotinate-nucleotide pyrophosphorylase (carboxylating): FOB45_19395.
4) Nicotinate D-ribonucleotide <=> Deamino-NAD+. ATP + Nicotinate D-ribonucleotide <=> Diphosphate + Deamino-NAD+ (R03005, EC 2.7.7.18). Catalysed by nicotinate-nucleotide adenylyltransferase: nadD (FOB45_21530).
5) Deamino-NAD+ <=> NAD+. ATP + Deamino-NAD+ + Ammonia <=> AMP + Diphosphate + NAD+ (R00189, EC 6.3.1.5). Catalysed by NAD+ synthase: nadE (FOB45_16500).

[Coenzyme A biosynthesis, pantothenate => CoA (module M00120, complete in this genome)]
1) Pantothenate <=> D-4'-Phosphopantothenate. ATP + Pantothenate <=> ADP + D-4'-Phosphopantothenate (R03018, EC 2.7.1.33). Catalysed by type III pantothenate kinase: FOB45_09500.
2) D-4'-Phosphopantothenate <=> (R)-4'-Phosphopantothenoyl-L-cysteine. CTP + D-4'-Phosphopantothenate + L-Cysteine <=> CMP + Diphosphate + (R)-4'-Phosphopantothenoyl-L-cysteine (R04231, EC 6.3.2.5). Catalysed by phosphopantothenoylcysteine decarboxylase / phosphopantothenate---cysteine ligase: coaBC (FOB45_24700).
3) (R)-4'-Phosphopantothenoyl-L-cysteine <=> Pantetheine 4'-phosphate. (R)-4'-Phosphopantothenoyl-L-cysteine <=> Pantetheine 4'-phosphate + CO2 (R03269, EC 4.1.1.36). Catalysed by phosphopantothenoylcysteine decarboxylase / phosphopantothenate---cysteine ligase: coaBC.
4) Pantetheine 4'-phosphate <=> Dephospho-CoA. ATP + Pantetheine 4'-phosphate <=> Diphosphate + Dephospho-CoA (R03035, EC 2.7.7.3). Catalysed by pantetheine-phosphate adenylyltransferase: coaD (FOB45_22030).
5) Dephospho-CoA <=> CoA. ATP + Dephospho-CoA <=> ADP + CoA (R00130, EC 2.7.1.24). Catalysed by dephospho-CoA kinase: FOB45_20960.

[Biotin biosynthesis, pimeloyl-ACP/CoA => biotin (module M00123, complete in this genome)]
1) Pimeloyl-[acyl-carrier protein] <=> 8-Amino-7-oxononanoate. Pimeloyl-[acyl-carrier protein] + L-Alanine <=> 8-Amino-7-oxononanoate + Acyl-carrier protein + CO2 (R10124, EC 2.3.1.47). Catalysed by 8-amino-7-oxononanoate synthase: FOB45_16280, bioF (FOB45_26890).
2) New starting compound: Pimeloyl-CoA <=> 8-Amino-7-oxononanoate. Pimeloyl-CoA + L-Alanine <=> 8-Amino-7-oxononanoate + CoA + CO2 (R03210, EC 2.3.1.47). Catalysed by 8-amino-7-oxononanoate synthase: FOB45_16280, bioF.
3) 8-Amino-7-oxononanoate <=> 7,8-Diaminononanoate. S-Adenosyl-L-methionine + 8-Amino-7-oxononanoate <=> S-Adenosyl-4-methylthio-2-oxobutanoate + 7,8-Diaminononanoate (R03231, EC 2.6.1.62). Catalysed by adenosylmethionine---8-amino-7-oxononanoate aminotransferase: FOB45_09075.
4) 7,8-Diaminononanoate <=> Dethiobiotin. ATP + 7,8-Diaminononanoate + CO2 <=> ADP + Orthophosphate + Dethiobiotin (R03182, EC 6.3.3.3). Catalysed by dethiobiotin synthetase: bioD (FOB45_26905).
5) Dethiobiotin <=> Biotin. Dethiobiotin + Sulfur donor + 2 S-Adenosyl-L-methionine + 2 e- + 2 H+ <=> Biotin + 2 L-Methionine + 2 5'-Deoxyadenosine (R01078, EC 2.8.1.6). Catalysed by biotin synthase: bioB (FOB45_26885).

[Homoprotocatechuate degradation, homoprotocatechuate => 2-oxohept-3-enedioate (module M00533, complete in this genome)]
1) 3,4-Dihydroxyphenylacetate <=> 2-Hydroxy-5-carboxymethylmuconate semialdehyde. 3,4-Dihydroxyphenylacetate + Oxygen <=> 2-Hydroxy-5-carboxymethylmuconate semialdehyde (R03303, EC 1.13.11.15). Catalysed by 3,4-dihydroxyphenylacetate 2,3-dioxygenase: hpaD (FOB45_04670).
2) 2-Hydroxy-5-carboxymethylmuconate semialdehyde <=> 5-Carboxymethyl-2-hydroxymuconate. 2-Hydroxy-5-carboxymethylmuconate semialdehyde + NAD+ + H2O <=> 5-Carboxymethyl-2-hydroxymuconate + NADH + H+ (R04418, EC 1.2.1.60). Catalysed by 5-carboxymethyl-2-hydroxymuconic-semialdehyde dehydrogenase: hpaE (FOB45_04665).
3) 5-Carboxymethyl-2-hydroxymuconate <=> 5-Carboxy-2-oxohept-3-enedioate (R04379, EC 5.3.3.10). Catalysed by 5-carboxymethyl-2-hydroxymuconate isomerase: FOB45_04675.
4) 5-Carboxy-2-oxohept-3-enedioate <=> 2-Hydroxyhepta-2,4-dienedioate. 5-Carboxy-2-oxohept-3-enedioate <=> 2-Hydroxyhepta-2,4-dienedioate + CO2 (R04380, EC 4.1.1.68). Catalysed by 5-oxopent-3-ene-1,2,5-tricarboxylate decarboxylase / 2-hydroxyhepta-2,4-diene-1,7-dioate isomerase: FOB45_04655, FOB45_04660.
5) 2-Hydroxyhepta-2,4-dienedioate <=> 2-Oxohept-3-enedioate. 2-Oxohept-3-enedioate <=> 2-Hydroxyhepta-2,4-dienedioate (R04134, EC 5.3.3.-). Catalysed by 5-oxopent-3-ene-1,2,5-tricarboxylate decarboxylase / 2-hydroxyhepta-2,4-diene-1,7-dioate isomerase: FOB45_04655, FOB45_04660.

[Galactonate degradation, De Ley-Doudoroff pathway, galactonate => glycerate-3P (module M00552, complete in this genome)]
1) D-Galactonate <=> 2-Dehydro-3-deoxy-D-galactonate. D-Galactonate <=> 2-Dehydro-3-deoxy-D-galactonate + H2O (R03033, EC 4.2.1.6). Catalysed by galactonate dehydratase: dgoD (FOB45_25740).
2) 2-Dehydro-3-deoxy-D-galactonate <=> 2-Dehydro-3-deoxy-6-phospho-D-galactonate. ATP + 2-Dehydro-3-deoxy-D-galactonate <=> ADP + 2-Dehydro-3-deoxy-6-phospho-D-galactonate (R03387, EC 2.7.1.58). Catalysed by 2-dehydro-3-deoxygalactonokinase: FOB45_25730.
3) 2-Dehydro-3-deoxy-6-phospho-D-galactonate <=> D-Glyceraldehyde 3-phosphate. 2-Dehydro-3-deoxy-6-phospho-D-galactonate <=> Pyruvate + D-Glyceraldehyde 3-phosphate (R01064, EC 4.1.2.21). Catalysed by 2-dehydro-3-deoxyphosphogalactonate aldolase: FOB45_25735.
4) D-Glyceraldehyde 3-phosphate <=> 3-Phospho-D-glyceroyl phosphate. Reaction R01061 (gap, FOB45_18465), as in step 5 of module M00003.
5) 3-Phospho-D-glyceroyl phosphate <=> 3-Phospho-D-glycerate. Reaction R01512 (FOB45_26545), as in step 4 of module M00003.

[Arginine succinyltransferase pathway, arginine => glutamate (module M00879, complete in this genome)]
1) L-Arginine <=> N2-Succinyl-L-arginine. Succinyl-CoA + L-Arginine <=> CoA + N2-Succinyl-L-arginine (R00832, EC 2.3.1.109). Catalysed by arginine N-succinyltransferase: aruF (FOB45_12180), astA (FOB45_12185).
2) N2-Succinyl-L-arginine <=> N2-Succinyl-L-ornithine. N2-Succinyl-L-arginine + 2 H2O <=> N2-Succinyl-L-ornithine + CO2 + 2 Ammonia (R04189, EC 3.5.3.23). Catalysed by succinylarginine dihydrolase: astB (FOB45_12195).
3) N2-Succinyl-L-ornithine <=> N-Succinyl-L-glutamate 5-semialdehyde. N2-Succinyl-L-ornithine + 2-Oxoglutarate <=> N-Succinyl-L-glutamate 5-semialdehyde + L-Glutamate (R04217, EC 2.6.1.81). Catalysed by succinylornithine aminotransferase: FOB45_12175.
4) N-Succinyl-L-glutamate 5-semialdehyde <=> N-Succinyl-L-glutamate. N-Succinyl-L-glutamate 5-semialdehyde + NAD+ + H2O <=> N-Succinyl-L-glutamate + NADH + H+ (R05049, EC 1.2.1.71). Catalysed by succinylglutamic semialdehyde dehydrogenase: astD (FOB45_12190).
5) N-Succinyl-L-glutamate <=> L-Glutamate. N-Succinyl-L-glutamate + H2O <=> L-Glutamate + Succinate (R00411, EC 3.5.1.96). Catalysed by succinylglutamate desuccinylase: astE (FOB45_12205).

[Molybdenum cofactor biosynthesis, GTP => molybdenum cofactor (module M00880, complete in this genome)]
1) GTP <=> (8S)-3',8-Cyclo-7,8-dihydroguanosine 5'-triphosphate. GTP + S-Adenosyl-L-methionine + Reduced acceptor <=> (8S)-3',8-Cyclo-7,8-dihydroguanosine 5'-triphosphate + 5'-Deoxyadenosine + L-Methionine + Acceptor (R09394, EC 4.1.99.22). Catalysed by GTP 3',8-cyclase: FOB45_18280.
2) (8S)-3',8-Cyclo-7,8-dihydroguanosine 5'-triphosphate <=> Precursor Z. (8S)-3',8-Cyclo-7,8-dihydroguanosine 5'-triphosphate + H2O <=> Precursor Z + Diphosphate (R11372, EC 4.6.1.17). Catalysed by cyclic pyranopterin monophosphate synthase: moaC (FOB45_10150).
3) Precursor Z <=> Molybdopterin. Precursor Z + 2 Thiocarboxy-[sulfur-carrier protein] <=> Molybdopterin + 2 Sulfur-carrier protein (R09395, EC 2.8.1.12). Catalysed by molybdopterin synthase catalytic subunit: moaE (FOB45_10160).
4) Molybdopterin <=> Adenylated molybdopterin. ATP + Molybdopterin <=> Diphosphate + Adenylated molybdopterin (R09726, EC 2.7.7.75). Catalysed by molybdopterin adenylyltransferase: moaB (FOB45_11860).
5) Adenylated molybdopterin <=> Molybdoenzyme molybdenum cofactor. Adenylated molybdopterin + Molybdate <=> Molybdoenzyme molybdenum cofactor + AMP + H2O (R09735, EC 2.10.1.1). Catalysed by molybdopterin molybdotransferase: FOB45_11865.

[Adenine ribonucleotide biosynthesis, IMP => ADP,ATP (module M00049, complete in this genome)]
1) IMP <=> N6-(1,2-Dicarboxyethyl)-AMP. GTP + IMP + L-Aspartate <=> GDP + Orthophosphate + N6-(1,2-Dicarboxyethyl)-AMP (R01135, EC 6.3.4.4). Catalysed by adenylosuccinate synthase: FOB45_22355.
2) N6-(1,2-Dicarboxyethyl)-AMP <=> AMP. N6-(1,2-Dicarboxyethyl)-AMP <=> Fumarate + AMP (R01083, EC 4.3.2.2). Catalysed by adenylosuccinate lyase: purB.
3) AMP <=> ADP. ATP + AMP <=> 2 ADP (R00127, EC 2.7.4.3). Catalysed by adenylate kinase: FOB45_18935.
4) ADP <=> ATP. ATP + NDP <=> ADP + Nucleoside triphosphate (R00331, EC 2.7.4.6). Catalysed by nucleoside-diphosphate kinase: FOB45_20360.

[Entner-Doudoroff pathway, glucose-6P => glyceraldehyde-3P + pyruvate (module M00008, complete in this genome)]
1) beta-D-Glucose 6-phosphate <=> D-Glucono-1,5-lactone 6-phosphate. Reaction R02736 (zwf), as in step 1 of module M00004.
2) D-Glucono-1,5-lactone 6-phosphate <=> 6-Phospho-D-gluconate. Reaction R02035 (pgl, FOB45_25020), as in step 2 of module M00004.
3) 6-Phospho-D-gluconate <=> 2-Dehydro-3-deoxy-6-phospho-D-gluconate. 6-Phospho-D-gluconate <=> 2-Dehydro-3-deoxy-6-phospho-D-gluconate + H2O (R02036, EC 4.2.1.12). Catalysed by phosphogluconate dehydratase: FOB45_14715.
4) 2-Dehydro-3-deoxy-6-phospho-D-gluconate <=> D-Glyceraldehyde 3-phosphate + Pyruvate (R05605, EC 4.1.2.14). Catalysed by 2-dehydro-3-deoxyphosphogluconate aldolase / (4S)-4-hydroxy-2-oxoglutarate aldolase: FOB45_14790.

[Assimilatory sulfate reduction, sulfate => H2S (module M00176, complete in this genome)]
1) Sulfate <=> Adenylyl sulfate. ATP + Sulfate <=> Diphosphate + Adenylyl sulfate (R00529, EC 2.7.7.4). Catalysed by bifunctional enzyme CysN/CysC: cysN (FOB45_20480); sulfate adenylyltransferase subunit 2: cysD (FOB45_20485).
2) Adenylyl sulfate <=> 3'-Phosphoadenylyl sulfate. ATP + Adenylyl sulfate <=> ADP + 3'-Phosphoadenylyl sulfate (R00509, EC 2.7.1.25). Catalysed by adenylylsulfate kinase: cysC (FOB45_23800), cysC (FOB45_24555); bifunctional enzyme CysN/CysC: cysN.
3) 3'-Phosphoadenylyl sulfate <=> Sulfite. Thioredoxin + 3'-Phosphoadenylyl sulfate <=> Thioredoxin disulfide + Sulfite + Adenosine 3',5'-bisphosphate (R02021, EC 1.8.4.8). Catalysed by phosphoadenosine phosphosulfate reductase: FOB45_18065.
4) Sulfite <=> Hydrogen sulfide. Hydrogen sulfide + 3 NADP+ + 3 H2O <=> Sulfite + 3 NADPH + 3 H+ (R00858, EC 1.8.1.2). Catalysed by sulfite reductase (NADPH) flavoprotein alpha-component: FOB45_20840; sulfite reductase (NADPH) hemoprotein beta-component: FOB45_12780.

[Glycine cleavage system (module M00621, complete in this genome)]
1) Glycine + Lipoylprotein <=> [Protein]-S8-aminomethyldihydrolipoyllysine + CO2 (R03425, EC 1.4.4.2). Catalysed by glycine cleavage system P protein (glycine dehydrogenase): gcvP (FOB45_23615).
2) [Protein]-S8-aminomethyldihydrolipoyllysine + Tetrahydrofolate <=> Dihydrolipoylprotein + 5,10-Methylenetetrahydrofolate + Ammonia (R04125, EC 2.1.2.10). Catalysed by glycine cleavage system T protein (aminomethyltransferase): gcvT (FOB45_23435), gcvT (FOB45_23610).
3) Dihydrolipoylprotein <=> Lipoylprotein. Dihydrolipoylprotein + NAD+ <=> Lipoylprotein + NADH + H+ (R03815, EC 1.8.1.4). Catalysed by dihydrolipoyl dehydrogenase: lpdA.
4) From the substrate of step 2: Glycine + Tetrahydrofolate <=> Ammonia + 5,10-Methylenetetrahydrofolate. Glycine + Tetrahydrofolate + NAD+ <=> 5,10-Methylenetetrahydrofolate + Ammonia + CO2 + NADH + H+ (R01221, EC 1.4.1.27). Catalysed by glycine cleavage system P protein (glycine dehydrogenase): gcvP; dihydrolipoyl dehydrogenase: lpdA; glycine cleavage system T protein (aminomethyltransferase): gcvT; glycine cleavage system H protein: gcvH (FOB45_23430), gcvH (FOB45_23620).

[Catechol ortho-cleavage, catechol => 3-oxoadipate (module M00568, complete in this genome)]
1) Catechol <=> cis,cis-Muconate. Catechol + Oxygen <=> cis,cis-Muconate (R00817, EC 1.13.11.1). Catalysed by catechol 1,2-dioxygenase: catA (FOB45_00370).
2) cis,cis-Muconate <=> (S)-5-Oxo-2,5-dihydrofuran-2-acetate (R06989, EC 5.5.1.1). Catalysed by muconate cycloisomerase: FOB45_00380.
3) (S)-5-Oxo-2,5-dihydrofuran-2-acetate <=> 2-Oxo-2,3-dihydrofuran-5-acetate (R06990, EC 5.3.3.4). Catalysed by muconolactone D-isomerase: catC (FOB45_00375), catC (FOB45_02165).
4) 2-Oxo-2,3-dihydrofuran-5-acetate <=> 3-Oxoadipate. 2-Oxo-2,3-dihydrofuran-5-acetate + H2O <=> 3-Oxoadipate (R02991, EC 3.1.1.24). Catalysed by 3-oxoadipate enol-lactonase: FOB45_02130, pcaD (FOB45_09650).

[Leucine biosynthesis, 2-oxoisovalerate => 2-oxoisocaproate (module M00432, complete in this genome)]
1) 3-Methyl-2-oxobutanoic acid + Acetyl-CoA <=> alpha-Isopropylmalate. alpha-Isopropylmalate + CoA <=> Acetyl-CoA + 3-Methyl-2-oxobutanoic acid + H2O (R01213, EC 2.3.3.13). Catalysed by 2-isopropylmalate synthase: leuA (FOB45_10745).
2) alpha-Isopropylmalate => (2R,3S)-3-Isopropylmalate. alpha-Isopropylmalate <=> 2-Isopropylmaleate + H2O (R03968, EC 4.2.1.33). Catalysed by 3-isopropylmalate/(R)-2-methylmalate dehydratase large subunit: leuC (FOB45_12265); 3-isopropylmalate/(R)-2-methylmalate dehydratase small subunit: leuD (FOB45_12270). Then: (2R,3S)-3-Isopropylmalate <=> 2-Isopropylmaleate + H2O (R04001, EC 4.2.1.33). Catalysed by 3-isopropylmalate/(R)-2-methylmalate dehydratase large subunit: leuC; 3-isopropylmalate/(R)-2-methylmalate dehydratase small subunit: leuD.
3) (2R,3S)-3-Isopropylmalate <=> 4-Methyl-2-oxopentanoate. (2R,3S)-3-Isopropylmalate + NAD+ <=> (2S)-2-Isopropyl-3-oxosuccinate + NADH + H+ (R04426, EC 1.1.1.85). Catalysed by 3-isopropylmalate dehydrogenase: leuB (FOB45_12280). Then: 4-Methyl-2-oxopentanoate + CO2 <=> (2S)-2-Isopropyl-3-oxosuccinate (R01652). Non-enzymatic.

[dTDP-L-Rha biosynthesis, Glc-1P => dTDP-L-Rha (module M00793, complete in this genome)]
1) D-Glucose 1-phosphate <=> dTDP-glucose. dTTP + D-Glucose 1-phosphate <=> Diphosphate + dTDP-glucose (R02328, EC 2.7.7.24). Catalysed by glucose-1-phosphate thymidylyltransferase: rfbA (FOB45_17410).
2) dTDP-glucose <=> dTDP-4-oxo-6-deoxy-D-glucose. dTDP-glucose <=> dTDP-4-oxo-6-deoxy-D-glucose + H2O (R06513, EC 4.2.1.46). Catalysed by dTDP-glucose 4,6-dehydratase: rfbB (FOB45_17415).
3) dTDP-4-oxo-6-deoxy-D-glucose <=> dTDP-4-dehydro-beta-L-rhamnose (R06514, EC 5.1.3.13). Catalysed by dTDP-4-dehydrorhamnose 3,5-epimerase: rfbC (FOB45_17405).
4) dTDP-4-dehydro-beta-L-rhamnose <=> dTDP-L-rhamnose. dTDP-L-rhamnose + NADP+ <=> dTDP-4-dehydro-beta-L-rhamnose + NADPH + H+ (R02777, EC 1.1.1.133). Catalysed by dTDP-4-dehydrorhamnose reductase: FOB45_02490, rfbD (FOB45_17400), FOB45_23070, rfbD (FOB45_25125).

[Lipoic acid biosynthesis, plants and bacteria, octanoyl-ACP => dihydrolipoyl-E2/H (module M00881, complete in this genome)]
1) Octanoyl-[acp] <=> [Lipoyl-carrier protein E2]-N6-octanoyl-L-lysine. Octanoyl-[acp] + Lipoyl-carrier protein E2 <=> [Lipoyl-carrier protein E2]-N6-octanoyl-L-lysine + Acyl-carrier protein (R12427, EC 2.3.1.181). Catalysed by lipoyl(octanoyl) transferase: lipB (FOB45_21485).
2) [Lipoyl-carrier protein E2]-N6-octanoyl-L-lysine <=> Enzyme N6-(dihydrolipoyl)lysine. [Lipoyl-carrier protein E2]-N6-octanoyl-L-lysine + [Fe-S] cluster scaffold protein carrying a [4Fe-4S]2+ cluster + 2 S-Adenosyl-L-methionine + 2 Reduced [2Fe-2S] ferredoxin + 8 H+ <=> Enzyme N6-(dihydrolipoyl)lysine + [Fe-S] cluster scaffold protein + 2 Hydrogen sulfide + 4 Fe2+ + 2 L-Methionine + 2 5'-Deoxyadenosine + 2 Oxidized [2Fe-2S] ferredoxin (R12423, EC 2.8.1.8). Catalysed by lipoyl synthase: lipA (FOB45_21480).
3) From the substrate of step 1: Octanoyl-[acp] <=> [Glycine cleavage system H]-N6-octanoyl-L-lysine. Octanoyl-[acp] + Glycine cleavage system H <=> [Glycine cleavage system H]-N6-octanoyl-L-lysine + Acyl-carrier protein (R12428, EC 2.3.1.181). Catalysed by lipoyl(octanoyl) transferase: lipB.
4) [Glycine cleavage system H]-N6-octanoyl-L-lysine <=> Dihydrolipoylprotein. [Glycine cleavage system H]-N6-octanoyl-L-lysine + [Fe-S] cluster scaffold protein carrying a [4Fe-4S]2+ cluster + 2 S-Adenosyl-L-methionine + 2 Reduced [2Fe-2S] ferredoxin + 8 H+ <=> Dihydrolipoylprotein + [Fe-S] cluster scaffold protein + 2 Hydrogen sulfide + 4 Fe2+ + 2 L-Methionine + 2 5'-Deoxyadenosine + 2 Oxidized [2Fe-2S] ferredoxin (R12424, EC 2.8.1.8). Catalysed by lipoyl synthase: lipA.

[Hydroxyproline degradation, trans-4-hydroxy-L-proline => 2-oxoglutarate (module M00948, complete in this genome)]
1) Hydroxyproline <=> cis-4-Hydroxy-D-proline (R03296, EC 5.1.1.8). Catalysed by 4-hydroxyproline epimerase: FOB45_09595.
2) cis-4-Hydroxy-D-proline <=> 1-Pyrroline-4-hydroxy-2-carboxylate. cis-4-Hydroxy-D-proline + Acceptor <=> 1-Pyrroline-4-hydroxy-2-carboxylate + Reduced acceptor (R11428, EC 1.5.99.-). Catalysed by D-hydroxyproline dehydrogenase subunit beta: FOB45_09600; D-hydroxyproline dehydrogenase subunit alpha: FOB45_09610; D-hydroxyproline dehydrogenase subunit gamma: FOB45_03665, FOB45_03805, FOB45_09605.
3) 1-Pyrroline-4-hydroxy-2-carboxylate <=> 2,5-Dioxopentanoate. 1-Pyrroline-4-hydroxy-2-carboxylate + H2O <=> 2,5-Dioxopentanoate + Ammonia (R02280, EC 3.5.4.22). Catalysed by 1-pyrroline-4-hydroxy-2-carboxylate deaminase: FOB45_09620.
4) 2,5-Dioxopentanoate <=> 2-Oxoglutarate. 2,5-Dioxopentanoate + NADP+ + H2O <=> 2-Oxoglutarate + NADPH + H+ (R00264, EC 1.2.1.26, 1.2.1.3). Catalysed by aldehyde dehydrogenase (NAD+): FOB45_26515; 2,5-dioxopentanoate dehydrogenase: FOB45_18085.

[Guanine ribonucleotide degradation, GMP => Urate (module M00959, complete in this genome)]
1) GMP <=> Guanosine. GMP + H2O <=> Guanosine + Orthophosphate (R01227, EC 3.1.3.5, 3.1.3.-). Catalysed by 5'-nucleotidase: FOB45_22295; 5'/3'-nucleotidase: surE; GMP/IMP 5'-nucleotidase: FOB45_25810.
2) Guanosine <=> Guanine. Guanosine + Orthophosphate <=> Guanine + alpha-D-Ribose 1-phosphate (R02147, EC 2.4.2.1). Catalysed by purine-nucleoside/S-methyl-5'-thioadenosine phosphorylase / adenosine deaminase: pgeF; purine/pyrimidine-nucleoside phosphorylase: FOB45_13020.
3) Guanine <=> Xanthine. Guanine + H2O <=> Xanthine + Ammonia (R01676, EC 3.5.4.3). Catalysed by guanine deaminase: guaD (FOB45_14675).
4) Xanthine <=> Urate. Reaction R02103 (FOB45_04255, FOB45_05275, FOB45_10930, FOB45_04250, FOB45_10925, xdhA, xdhB, FOB45_04245, FOB45_10920), as in step 1 of module M00546.

[UDP-MurNAc biosynthesis, anhMurNAc => UDP-MurNAc (module M00996, complete in this genome)]
1) 1,6-Anhydro-N-acetyl-beta-muramate <=> N-Acetylmuramic acid 6-phosphate. ATP + 1,6-Anhydro-N-acetyl-beta-muramate + H2O <=> ADP + N-Acetylmuramic acid 6-phosphate (R12755, EC 2.7.1.170). Catalysed by anhydro-N-acetylmuramic acid kinase: FOB45_07260.
2) N-Acetylmuramic acid 6-phosphate <=> N-Acetylmuramate. N-Acetylmuramic acid 6-phosphate + H2O <=> N-Acetylmuramate + Orthophosphate (R11785, EC 3.1.3.105). Catalysed by N-acetyl-D-muramate 6-phosphate phosphatase: mupP (FOB45_17740).
3) N-Acetylmuramate <=> N-Acetylmuramic acid alpha-1-phosphate. N-Acetylmuramate + ATP <=> N-Acetylmuramic acid alpha-1-phosphate + ADP (R11024, EC 2.7.1.221). Catalysed by N-acetylmuramate 1-kinase: FOB45_07165.
4) N-Acetylmuramic acid alpha-1-phosphate <=> UDP-N-acetylmuramate. N-Acetylmuramic acid alpha-1-phosphate + UTP <=> UDP-N-acetylmuramate + Diphosphate (R11025, EC 2.7.7.99). Catalysed by N-acetyl-alpha-D-muramate 1-phosphate uridylyltransferase: FOB45_07170.

[Zeaxanthin biosynthesis, lycopene => beta-carotene => zeaxanthin (module M01045, complete in this genome)]
1) Lycopene <=> gamma-Carotene (R05341, EC 5.5.1.19). Catalysed by lycopene beta-cyclase: crtY (FOB45_11895).
2) gamma-Carotene <=> beta-Carotene (R03824, EC 5.5.1.19). Catalysed by lycopene beta-cyclase: crtY.
3) beta-Carotene => beta-Cryptoxanthin. beta-Carotene + 2 Reduced ferredoxin + H+ + Oxygen <=> beta-Cryptoxanthin + 2 Oxidized ferredoxin + H2O (R07558, EC 1.14.15.24). Catalysed by beta-carotene 3-hydroxylase: FOB45_11875.
4) beta-Cryptoxanthin => Zeaxanthin. beta-Cryptoxanthin + 2 Reduced ferredoxin + H+ + Oxygen <=> Zeaxanthin + 2 Oxidized ferredoxin + H2O (R07559, EC 1.14.15.24). Catalysed by beta-carotene 3-hydroxylase: FOB45_11875.

[Serine biosynthesis, glycerate-3P => serine (module M00020, complete in this genome)]
1) 3-Phospho-D-glycerate <=> 3-Phosphonooxypyruvate. 3-Phospho-D-glycerate + NAD+ <=> 3-Phosphonooxypyruvate + NADH + H+ (R01513, EC 1.1.1.95). Catalysed by D-3-phosphoglycerate dehydrogenase / 2-oxoglutarate reductase: FOB45_20225, serA (FOB45_22110).
2) 3-Phosphonooxypyruvate <=> O-Phospho-L-serine. O-Phospho-L-serine + 2-Oxoglutarate <=> 3-Phosphonooxypyruvate + L-Glutamate (R04173, EC 2.6.1.52). Catalysed by phosphoserine aminotransferase: serC.
3) O-Phospho-L-serine <=> L-Serine. O-Phospho-L-serine + H2O <=> L-Serine + Orthophosphate (R00582, EC 3.1.3.3). Catalysed by phosphoserine phosphatase: serB (FOB45_22465).

[Phenylalanine biosynthesis, chorismate => phenylpyruvate => phenylalanine (module M00024, complete in this genome)]
1) Chorismate <=> Prephenate (R01715, EC 5.4.99.5). Catalysed by chorismate mutase: FOB45_25805; chorismate mutase / prephenate dehydratase: pheA (FOB45_17710).
2) Prephenate <=> Phenylpyruvate. Prephenate <=> Phenylpyruvate + H2O + CO2 (R01373, EC 4.2.1.51, 4.2.1.91). Catalysed by cyclohexadienyl dehydratase: FOB45_11445; chorismate mutase / prephenate dehydratase: pheA.
3) Phenylpyruvate <=> L-Phenylalanine. L-Phenylalanine + 2-Oxoglutarate <=> Phenylpyruvate + L-Glutamate (R00694, EC 2.6.1.1, 2.6.1.57, 2.6.1.9). Catalysed by aspartate aminotransferase: FOB45_15450; histidinol-phosphate aminotransferase: FOB45_17480, FOB45_20500; aromatic-amino-acid transaminase: FOB45_17495.

[C10-C20 isoprenoid biosynthesis, bacteria (module M00364, complete in this genome)]
1) Dimethylallyl diphosphate + Isopentenyl diphosphate <=> Geranyl diphosphate. Dimethylallyl diphosphate + Isopentenyl diphosphate <=> Diphosphate + Geranyl diphosphate (R01658, EC 2.5.1.1). Catalysed by geranylgeranyl diphosphate synthase, type II: FOB45_11910, ispA (FOB45_22560).
2) Geranyl diphosphate + Isopentenyl diphosphate <=> trans,trans-Farnesyl diphosphate. Geranyl diphosphate + Isopentenyl diphosphate <=> Diphosphate + trans,trans-Farnesyl diphosphate (R02003, EC 2.5.1.10). Catalysed by geranylgeranyl diphosphate synthase, type II: FOB45_11910, ispA.
3) trans,trans-Farnesyl diphosphate + Isopentenyl diphosphate <=> Geranylgeranyl diphosphate. trans,trans-Farnesyl diphosphate + Isopentenyl diphosphate <=> Diphosphate + Geranylgeranyl diphosphate (R02061, EC 2.5.1.29). Catalysed by geranylgeranyl diphosphate synthase, type II: FOB45_11910, ispA.

[Tyrosine biosynthesis, chorismate => arogenate => tyrosine (module M00040, complete in this genome)]
1) Chorismate <=> Prephenate. Reaction R01715 (FOB45_25805, pheA), as in step 1 of module M00024.
2) Prephenate <=> L-Arogenate. Oxaloacetate + L-Arogenate <=> L-Aspartate + Prephenate (R01731, EC 2.6.1.57). Catalysed by aromatic-amino-acid transaminase: FOB45_17495.
3) L-Arogenate <=> L-Tyrosine. L-Arogenate + NAD+ <=> L-Tyrosine + CO2 + NADH + H+ (R00732, EC 1.3.1.43). Catalysed by cyclohexadieny/prephenate dehydrogenase / 3-phosphoshikimate 1-carboxyvinyltransferase: FOB45_17475.

[Proline biosynthesis, glutamate => proline (module M00015, complete in this genome)]
1) L-Glutamate <=> L-Glutamyl 5-phosphate. ATP + L-Glutamate <=> ADP + L-Glutamyl 5-phosphate (R00239, EC 2.7.2.11). Catalysed by glutamate 5-kinase: FOB45_21110.
2) L-Glutamyl 5-phosphate <=> L-Glutamate 5-semialdehyde. L-Glutamate 5-semialdehyde + Orthophosphate + NADP+ <=> L-Glutamyl 5-phosphate + NADPH + H+ (R03313, EC 1.2.1.41). Catalysed by glutamate-5-semialdehyde dehydrogenase: FOB45_21535.
3) L-Glutamate 5-semialdehyde <=> (S)-1-Pyrroline-5-carboxylate. L-Glutamate 5-semialdehyde <=> (S)-1-Pyrroline-5-carboxylate + H2O (R03314). Non-enzymatic.
4) (S)-1-Pyrroline-5-carboxylate <=> L-Proline. L-Proline + NADP+ <=> (S)-1-Pyrroline-5-carboxylate + NADPH + H+ (R01251, EC 1.5.1.2). Catalysed by pyrroline-5-carboxylate reductase: FOB45_03955, FOB45_03965, FOB45_09945.

[UDP-Glc biosynthesis, Glc => UDP-Glc (module M00549, complete in this genome)]
1) alpha-D-Glucose <=> alpha-D-Glucose 6-phosphate. ATP + alpha-D-Glucose <=> ADP + alpha-D-Glucose 6-phosphate (R01786, EC 2.7.1.2). Catalysed by glucokinase: FOB45_14720.
